One subsystem of blankName (saracardoso/Metabolic_Models), a genome-scale metabolic model of Homo sapiens: 38 reactions and 12 genes.

1. MAR03170, EC 1.3.8.7, 1.3.8.8, 1.3.8.9, 1.3.99.-
   FAD + heneicosanoyl-CoA -> (2E)-heneicosenoyl-CoA + FADH2  (mitochondria)
   Genes: ACADVL or ACADL or ACADM or ACAD9

2. MAR03171, EC 4.2.1.17
   (2E)-heneicosenoyl-CoA + H2O -> 3-hydroxyheneicosanoyl-CoA  (mitochondria)
   Genes: HADHA and EHHADH and ECHS1

3. MAR03172, EC 1.1.1.35, 1.1.1.211
   3-hydroxyheneicosanoyl-CoA + NAD+ -> 3-oxoheneicosanoyl-CoA + H+ + NADH  (mitochondria)
   Genes: HSD17B10 and HADHA and HADH

4. MAR03173, EC 2.3.1.16, 1.1.1.211
   3-oxoheneicosanoyl-CoA + CoA -> acetyl-CoA + nonadecanoyl-CoA  (mitochondria)
   Genes: HADHA and HADHB and ACAA2

5. MAR03174, EC 1.3.8.7, 1.3.8.8, 1.3.8.9, 1.3.99.-
   FAD + nonadecanoyl-CoA -> (2E)-nonadecenoyl-CoA + FADH2  (mitochondria)
   Genes: ACADVL or ACADL or ACADM or ACAD9

6. MAR03175, EC 4.2.1.17
   (2E)-nonadecenoyl-CoA + H2O -> 3-hydroxynonadecanoyl-CoA  (mitochondria)
   Genes: HADHA and EHHADH and ECHS1

7. MAR03176, EC 1.1.1.35, 1.1.1.211
   3-hydroxynonadecanoyl-CoA + NAD+ -> 3-oxononadecanoyl-CoA + H+ + NADH  (mitochondria)
   Genes: HSD17B10 and HADHA and HADH

8. MAR03177, EC 2.3.1.16, 1.1.1.211
   3-oxononadecanoyl-CoA + CoA -> acetyl-CoA + heptadecanoyl-CoA  (mitochondria)
   Genes: HADHA and HADHB and ACAA2

9. MAR03178, EC 1.3.8.7, 1.3.8.8, 1.3.8.9, 1.3.99.-
   FAD + heptadecanoyl-CoA -> (2E)-heptadecenoyl-CoA + FADH2  (mitochondria)
   Genes: ACADVL or ACADL or ACADM or ACAD9

10. MAR03179, EC 4.2.1.17
   (2E)-heptadecenoyl-CoA + H2O -> 3-hydroxyheptadecanoyl-CoA  (mitochondria)
   Genes: HADHA and EHHADH and ECHS1

11. MAR03180, EC 1.1.1.35, 1.1.1.211
   3-hydroxyheptadecanoyl-CoA + NAD+ -> 3-oxoheptadecanoyl-CoA + H+ + NADH  (mitochondria)
   Genes: HSD17B10 and HADHA and HADH

12. MAR03181, EC 2.3.1.16, 1.1.1.211
   3-oxoheptadecanoyl-CoA + CoA -> acetyl-CoA + pentadecanoyl-CoA  (mitochondria)
   Genes: HADHA and HADHB and ACAA2

13. MAR03182, EC 1.3.8.7, 1.3.8.8, 1.3.8.9, 1.3.99.-
   FAD + pentadecanoyl-CoA -> (2E)-pentadecenoyl-CoA + FADH2  (mitochondria)
   Genes: ACADVL or ACADL or ACADM or ACAD9

14. MAR03183, EC 4.2.1.17
   (2E)-pentadecenoyl-CoA + H2O -> 3-hydroxypentadecanoyl-CoA  (mitochondria)
   Genes: HADHA and EHHADH and ECHS1

15. MAR03184, EC 1.1.1.35, 1.1.1.211
   3-hydroxypentadecanoyl-CoA + NAD+ -> 3-oxopentadecanoyl-CoA + H+ + NADH  (mitochondria)
   Genes: HSD17B10 and HADHA and HADH

16. MAR03185, EC 2.3.1.16, 1.1.1.211
   3-oxopentadecanoyl-CoA + CoA -> acetyl-CoA + tridecanoyl-CoA  (mitochondria)
   Genes: HADHA and HADHB and ACAA2

17. MAR03186, EC 1.3.8.7, 1.3.8.8, 1.3.8.9, 1.3.99.-
   FAD + tridecanoyl-CoA -> (2E)-tridecenoyl-CoA + FADH2  (mitochondria)
   Genes: ACADVL or ACADL or ACADM or ACAD9

18. MAR03187, EC 4.2.1.17
   (2E)-tridecenoyl-CoA + H2O -> 3-hydroxytridecanoyl-CoA  (mitochondria)
   Genes: HADHA and EHHADH and ECHS1

19. MAR03188, EC 1.1.1.35, 1.1.1.211
   3-hydroxytridecanoyl-CoA + NAD+ -> 3-oxotridecanoyl-CoA + H+ + NADH  (mitochondria)
   Genes: HSD17B10 and HADHA and HADH

20. MAR03189, EC 2.3.1.16, 1.1.1.211
   3-oxotridecanoyl-CoA + CoA -> acetyl-CoA + undecanoyl-CoA  (mitochondria)
   Genes: HADHA and HADHB and ACAA2

21. MAR03190, EC 1.3.8.7, 1.3.99.-
   FAD + undecanoyl-CoA -> (2E)-undecenoyl-CoA + FADH2  (mitochondria)
   Genes: ACADM or ACAD9

22. MAR03191, EC 4.2.1.17
   (2E)-undecenoyl-CoA + H2O -> 3-hydroxyundecanoyl-CoA  (mitochondria)
   Genes: HADHA and EHHADH and ECHS1

23. MAR03192, EC 1.1.1.35, 1.1.1.211
   3-hydroxyundecanoyl-CoA + NAD+ -> 3-oxoundecanoyl-CoA + H+ + NADH  (mitochondria)
   Genes: HSD17B10 and HADHA and HADH

24. MAR03193, EC 2.3.1.16, 1.1.1.211
   3-oxoundecanoyl-CoA + CoA -> acetyl-CoA + nonanoyl-CoA  (mitochondria)
   Genes: HADHA and HADHB and ACAA2

25. MAR03194, EC 1.3.8.7, 1.3.99.-
   FAD + nonanoyl-CoA -> (2E)-nonenoyl-CoA + FADH2  (mitochondria)
   Genes: ACADM or ACAD9

26. MAR03195, EC 4.2.1.17
   (2E)-nonenoyl-CoA + H2O -> 3-hydroxynonanoyl-CoA  (mitochondria)
   Genes: HADHA and EHHADH and ECHS1

27. MAR03196, EC 1.1.1.35, 1.1.1.211
   3-hydroxynonanoyl-CoA + NAD+ -> 3-oxononanoyl-CoA + H+ + NADH  (mitochondria)
   Genes: HSD17B10 and HADHA and HADH

28. MAR03197, EC 2.3.1.16, 1.1.1.211
   3-oxononanoyl-CoA + CoA -> acetyl-CoA + heptanoyl-CoA  (mitochondria)
   Genes: HADHA and HADHB and ACAA2

29. MAR03198, EC 1.3.8.7, 1.3.99.-
   FAD + heptanoyl-CoA -> (2E)-heptenoyl-CoA + FADH2  (mitochondria)
   Genes: ACADM or ACAD9

30. MAR03199, EC 4.2.1.17
   (2E)-heptenoyl-CoA + H2O -> 3-hydroxyheptanoyl-CoA  (mitochondria)
   Genes: HADHA and EHHADH and ECHS1

31. MAR03200, EC 1.1.1.35, 1.1.1.211
   3-hydroxyheptanoyl-CoA + NAD+ -> 3-oxoheptanoyl-CoA + H+ + NADH  (mitochondria)
   Genes: HSD17B10 and HADHA and HADH

32. MAR03201, EC 2.3.1.16, 1.1.1.211
   3-oxoheptanoyl-CoA + CoA -> acetyl-CoA + pentanoyl-CoA  (mitochondria)
   Genes: HADHA and HADHB and ACAA2

33. MAR03202, EC 1.3.8.5
   FAD + pentanoyl-CoA -> (2E)-pentenoyl-CoA + FADH2  (mitochondria)
   Genes: ACADSB

34. MAR03203, EC 4.2.1.17
   (2E)-pentenoyl-CoA + H2O -> 3-hydroxypentanoyl-CoA  (mitochondria)
   Genes: HADHA and EHHADH and ECHS1

35. MAR03204, EC 1.1.1.35, 1.1.1.211
   3-hydroxypentanoyl-CoA + NAD+ -> 3-oxopentanoyl-CoA + H+ + NADH  (mitochondria)
   Genes: HSD17B10 and HADHA and HADH

36. MAR03205, EC 2.3.1.16, 1.1.1.211
   3-oxopentanoyl-CoA + CoA -> acetyl-CoA + propanoyl-CoA  (mitochondria)
   Genes: HADHA and HADHB and ACAA2

37. MAR03396
   (10Z)-heptadecenoyl-CoA + 7 CoA + 6 FAD + 7 H2O + 7 NAD+ -> 7 acetyl-CoA + 6 FADH2 + 7 H+ + 7 NADH + propanoyl-CoA  (mitochondria)

38. MAR03397
   9-heptadecenoyl-CoA + 7 CoA + 6 FAD + 7 H2O + 7 NAD+ -> 7 acetyl-CoA + 6 FADH2 + 7 H+ + 7 NADH + propanoyl-CoA  (mitochondria)

Genes: ACADVL, ACADL, ACADM, ACAD9, HADHA, EHHADH, ECHS1, HSD17B10, HADH, HADHB, ACAA2, ACADSB

Subsystem: Beta oxidation of odd-chain fatty acids (mitochondrial)